test_dfba_model (Halo-GEM): putrescine degradation V
Organism: an organism that the file does not name
8 reactions and 3 genes.

1. polyamine aminotransferase;putrescine aminotransferase (arm) (arm_RXN-8)
   Putrescine + Pyruvate -> pmet_RXN-8  (cytosol)

2. polyamine aminotransferase;putrescine aminotransferase (No1) (RXN-8No1), EC 2.6.1.113
   pmet_RXN-8 + 2.15346e-05 prot_TD01GL003377 -> 4-aminobutanal + L-Alanine  (cytosol)
   Genes: TD01GL003377
   Rhea 30710; KEGG R08714

3. polyamine aminotransferase;putrescine aminotransferase (reversible) (arm) (arm_RXN-8_REV)
   4-aminobutanal + L-Alanine -> pmet_RXN-8_REV  (cytosol)

4. polyamine aminotransferase;putrescine aminotransferase (reversible) (No1) (RXN-8_REVNo1), EC 2.6.1.113
   pmet_RXN-8_REV + 1.71885e-06 prot_TD01GL003377 -> Putrescine + Pyruvate  (cytosol)
   Genes: TD01GL003377
   Rhea 30710; KEGG R08714

5. polyamine aminotransferase;putrescine aminotransferase (reversible) (No2) (RXN-8_REVNo2), EC 2.6.1.113
   pmet_RXN-8_REV + 4.43469e-07 prot_TD01GL003364 -> Putrescine + Pyruvate  (cytosol)
   Genes: TD01GL003364
   Rhea 30710; KEGG R08714

6. polyamine aminotransferase;putrescine aminotransferase (reversible) (No3) (RXN-8_REVNo3), EC 2.6.1.113
   pmet_RXN-8_REV + 4.03238e-05 prot_TD01GL003386 -> Putrescine + Pyruvate  (cytosol)
   Genes: TD01GL003386
   Rhea 30710; KEGG R08714

7. polyamine aminotransferase;putrescine aminotransferase (No2) (RXN-8No2), EC 2.6.1.113
   pmet_RXN-8 + 0.0550832 prot_TD01GL003364 -> 4-aminobutanal + L-Alanine  (cytosol)
   Genes: TD01GL003364
   Rhea 30710; KEGG R08714

8. polyamine aminotransferase;putrescine aminotransferase (No3) (RXN-8No3), EC 2.6.1.113
   pmet_RXN-8 + 8.77328e-06 prot_TD01GL003386 -> 4-aminobutanal + L-Alanine  (cytosol)
   Genes: TD01GL003386
   Rhea 30710; KEGG R08714

Genes: TD01GL003377, TD01GL003364, TD01GL003386